AGORA2 Escherichia coli 2875000: Vitamin B12 metabolism
Organism: Escherichia coli 2875000
21 reactions and 13 genes.

1. adenosylcobinamide amidohydrolase, EC 3.5.1.90
   adenosyl-cobyric acid + 1-Aminopropan-2-ol ⇌ Adenosyl cobinamide + H2O  (cytosol)
   Genes: WP_001307158.1

2. Adenosyl cobinamide kinase, EC 2.7.1.156
   Adenosyl cobinamide + ATP → Adenosyl cobinamide phosphate + ADP + H+  (cytosol)
   Genes: EC2875000_RS0124635 or (WP_000951795.1 or EC2875000_RS22140)

3. Adenosyl cobinamide phosphate guanyltransferase, EC 2.7.1.156
   Adenosyl cobinamide phosphate + GTP + H+ → Adenosine-GDP-cobinamide + Diphosphate  (cytosol)
   Genes: 1116035.3.2302_35.peg

4. Adenosylcobalamin 5-phosphate synthase, EC 3.1.3.73
   Adenosine-GDP-cobinamide + N1-(alpha-D-ribosyl)-5,6-dimethylbenzimidazole → Adenosylcobalamin + GMP + H+  (cytosol)
   Genes: 1116035.3.2301_37.peg

5. cob(I)alamin adenosyltransferase, EC 2.5.1.17
   ATP + Cob(I)alamin + H+ ⇌ Adenosylcobalamin + triphosphate(5-)  (cytosol)

6. Cobinamide adenyltransferase, EC 2.5.1.17
   ATP + Cobinamide + H+ ⇌ Adenosyl cobinamide + triphosphate(5-)  (cytosol)

7. Adenosyl cobinamide kinase (GTP), EC 2.7.1.156
   Adenosyl cobinamide + GTP → Adenosyl cobinamide phosphate + GDP + H+  (cytosol)
   Genes: EC2875000_RS0124635 or (WP_000951795.1 or EC2875000_RS22140)

8. adenosylcobinamide-phosphate synthase, EC 6.3.1.10
   adenosyl-cobyric acid + 1-Aminopropan-2-ol + ATP → Adenosyl cobinamide + ADP + H+ + phosphate  (cytosol)
   Genes: 1116035.3.1360.peg

9. adenosylcobinamide-phosphate synthase, EC 6.3.1.10
   adenosyl-cobyric acid + D-1-Aminopropan-2-ol O-phosphate + ATP → Adenosyl cobinamide phosphate + ADP + H+ + phosphate  (cytosol)
   Genes: 1116035.3.1360.peg

10. precorrin-4 C11-methyltransferase, EC 2.1.1.133
   S-Adenosyl-L-methionine + cobalt-precorrin 4 → S-Adenosyl-L-homocysteine + cobalt-precorrin 5 + H+  (cytosol)

11. S adenosyl L methionine precorrin 1 C methyltransferase
   S-Adenosyl-L-methionine + Precorrin 1 ⇌ S-Adenosyl-L-homocysteine + dihydrosirohydrochlorin  (cytosol)
   Genes: EC2875000_RS05300

12. S adenosyl L methionine uroporphyrinogen III C methyltransferase
   S-Adenosyl-L-methionine + Uroporphyrinogen III ⇌ S-Adenosyl-L-homocysteine + H+ + Precorrin 1  (cytosol)
   Genes: EC2875000_RS05300

13. sirohydrochlorin dehydrogenase (NAD), EC 1.3.1.76, 2.1.1.107
   dihydrosirohydrochlorin + NAD+ → H+ + NADH + sirohydrochlorin  (cytosol)
   Genes: 1116035.3.3892_1_2.peg or 1116035.3.3892_1_2.peg

14. sirohydrochlorin ferrochelatase, EC 2.1.1.107, 1.3.1.76, 4.99.1.4
   Fe2+ + sirohydrochlorin → 3 H+ + Siroheme  (cytosol)
   Genes: EC2875000_RS05300

15. precorrin-5 C1-methyltransferase, EC 2.1.1.-
   S-Adenosyl-L-methionine + cobalt-precorrin 5 + H2O → Acetaldehyde + S-Adenosyl-L-homocysteine + cobalt-precorrin 6 + H+  (cytosol)

16. Oxygen Independent coproporphyrinogen-III oxidase, EC 1.3.99.22
   2 S-Adenosyl-L-methionine + Coproporphyrinogen III → 2 CO2 + 2 5-Deoxyadenosine + 2 L-methionine + Protoporphyrinogen IX  (cytosol)
   Genes: EC2875000_RS02775

17. protoporphyrinogen oxidase (anaerobic), EC 1.3.3.4
   3 Fumarate + Protoporphyrinogen IX → Protoporphyrin + 3 Succinate  (cytosol)
   Genes: EC2875000_RS02835

18. cob(II)yrinic acid a,c-diamide reductase, EC 1.16.8.1
   2 Cob(II)yrinate a,c diamide + NADH → 2 Cob(I)yrinate a,c diamide + H+ + NAD+  (cytosol)

19. cob(I)yrinic acid a,c-diamide adenosyltransferase, EC 2.5.1.17
   ATP + Cob(I)yrinate a,c diamide + H+ → Adenosyl cobyrinate diamide + triphosphate(5-)  (cytosol)
   Genes: 1116035.3.1547_29.peg

20. L threonine kinase, EC 2.7.1.177
   ATP + L-threonine → ADP + H+ + L-Threonine O-3-phosphate  (cytosol)

21. alpha-ribazole 5-phosphate phosphatase, EC 3.1.3.-
   N1-(5-Phospho-alpha-D-ribosyl)-5,6-dimethylbenzimidazole + H2O → phosphate + N1-(alpha-D-ribosyl)-5,6-dimethylbenzimidazole  (cytosol)
   Genes: EC2875000_RS19460